Vitamin B6 metabolism in an organism or community that the file does not name
Subsystem of 1496.3125.PATRIC.KEGGprot.bhi (csbl/cdifficile_diet_interactions), a genome-scale metabolic model of an organism or community that the file does not name. It holds 10 reactions and 5 genes.
The model file names no subsystems; reactions are grouped by the subsystem or pathway that their identifiers have in BiGG, VMH, KEGG or MetaCyc, so a group may be only a fragment of its pathway.
Gene identifiers with a prefix, such as metz:METMT2_0748, appear to be sequence matches in KEGG and can belong to other species.

1. Pyridoxine:oxygen oxidoreductase (deaminating) (rxn01252_c), EC 1.1.3.12, 1.4.3.5
   Pyridoxol + O2 => Pyridoxal + H2O2  (cytosol)
   Genes: metz:METMT2_0748

2. Rxnbwi-11.D (rxn38691_c), EC 2.7.1.35
   ATP + Pyridoxal <=> ADP + Pyridoxal phosphate + H+  (cytosol)
   Genes: cdf:CD630_13530

3. Pyridoxamine:oxygen oxidoreductase (deaminating) (rxn01251_c), EC 1.4.3.5
   PM + H2O + O2 => NH3 + H2O2 + Pyridoxal  (cytosol)
   Genes: metz:METMT2_0748

4. NAD-dependent threonine 4-phosphate dehydrogenase (rxn03951_c), EC 1.1.1.262
   4-(Phosphonooxy)-threonine + NAD <=> 2-Amino-3-oxo-4-phosphonooxybutyrate + NADH + H+  (cytosol)
   Genes: rhj:HZY79_12550

5. rxn05116 (rxn05116_c)
   H+ + 2-Amino-3-oxo-4-phosphonooxybutyrate => 3-Amino-2-oxopropyl phosphate + CO2  (cytosol)
   Genes: rhj:HZY79_12550

6. O-Phospho-4-hydroxy-L-threonine phospho-lyase (adding water) (rxn03446_c), EC 4.2.3.1
   H2O + 4-(Phosphonooxy)-threonine => 4-Hydroxy-L-threonine + Phosphate  (cytosol)
   Genes: cdc:CD196_1982 or bcg:BCG9842_B3356

7. 2.7.1.35 (Plastidal) (rxn38692_c), EC 2.7.1.-
   ATP + Pyridoxol <=> ADP + H+ + Pyridoxine phosphate  (cytosol)
   Genes: cdf:CD630_13530

8. 1.4.3.5 (Plastidal) (rxn38693_c)
   Pyridoxine phosphate + O2 => Pyridoxal phosphate + H2O2  (cytosol)
   Genes: metz:METMT2_0748

9. 2.7.1.35 (Plastidal) (rxn38694_c)
   ATP + PM <=> ADP + H+ + Pyridoxamine phosphate  (cytosol)
   Genes: cdf:CD630_13530

10. 1.4.3.5 (Plastidal) (rxn31960_c)
   Pyridoxamine phosphate + H2O + O2 => NH3 + Pyridoxal phosphate + H2O2  (cytosol)
   Genes: metz:METMT2_0748

Genes: metz:METMT2_0748, rhj:HZY79_12550, cdc:CD196_1982, bcg:BCG9842_B3356, cdf:CD630_13530